Galactose metabolism in Helicobacter pylori Hp P 4d
Subsystem of AGORA2 Helicobacter pylori Hp P 4d, a genome-scale metabolic model of Helicobacter pylori Hp P 4d, version 2.01. It holds 4 reactions and 8 genes.
Reactions are grouped by the subsystem they have in other AGORA2 strains.

reaction | equation | compartment | EC | gene rule | PMID
DDPGALA: 2-dehydro-3-deoxy-6-phosphogalactonate aldolase | 2-Dehydro-3-deoxy-D-galactonate 6-phosphate <-> Glyceraldehyde 3-phosphate + Pyruvate | cytoplasm | 4.1.2.21 | WP_000850866.1 or AYS66_RS06580 or AYS66_RS00530 | -
GALU: UTP-Glucose-1-Phosphate Uridylyltransferase | D-Glucose 1-phosphate + proton + UTP <-> Diphosphate + UDPglucose | cytoplasm | 2.7.7.9 | WP_000591524.1 or AYS66_RS04190 | -
UDPG4E: UDPglucose 4-Epimerase | UDPglucose <-> UDP-D-galactose(2-) | cytoplasm | 5.1.3.2 | WP_001196162.1 or AYS66_RS06085 | -
LHAH: 1,4-Lactone hydroxyacylhydrolase | 1,4-Lactone + Water <-> 4-Hydroxyacid + proton | cytoplasm | - | WP_000174027.1 | -